One subsystem of AGORA2 Escherichia coli 179100, a genome-scale metabolic model of Escherichia coli 179100, version 2.01: 16 reactions and 31 genes.

reaction | equation | compartment | EC | gene rule | PMID
ADP:alpha-D-aldose-1-phosphate adenylyltransferase | ADP + beta-L-Aldose 1-phosphate <=> ADP-aldose + phosphate | cytosol | - | WP_001090345.1 | -
Amide hydrolase | Amide + H2O <=> R total + Ammonium | cytosol | - | WP_001295506.1 or EC179100_RS03950 | -
cyclic 2,3-diphosphoglycerate synthase | 2,3-bisphosphonato-D-glycerate(5-) + ATP + H+ <=> ADP + Cyclic 2,3-bisphospho-D-glycerate + phosphate | cytosol | - | WP_001219242.1 or EC179100_RS10070 | -
D-Glyceraldehyde 3-phosphate phosphatase | L-arginine + Glyceraldehyde 3-phosphate <=> H+ + L-N2-(2-Carboxyethyl)arginine + phosphate | cytosol | - | EC179100_RS07740 or WP_000357259.1 | -
Carboxylic Acid Dissociation | CO2 + H2O <=> H+ + Bicarbonate | cytosol | 4.2.1.1 | EC179100_RS22865 or WP_000658652.1 or EC179100_RS23780 or WP_000651599.1 | -
Peptidylproline Cis-Trans-Isomerase | Peptidylproline-(Omega=0) <=> Peptidylproline-(Omega=180) | cytosol | 5.2.1.8 | WP_000861334.1 or WP_001503905.1 | -
S-Adenosyl-L-Methionine:tRNA Guanine N7-Methyltransferase; | tRNA-Containing-N7-Methylguanine + S-Adenosyl-L-homocysteine + H+ <=> tRNA-Guanine + S-Adenosyl-L-methionine | cytosol | 2.1.1.33 | WP_001505312.1 | -
S-Adenosyl-L-Methionine:2- (3-Carboxy-3-Aminopropyl)-L-Histidine Methyltransferase | Peptide-2-[3-Carboxy-3-(Methylammonio)Propyl]-L-Histidine + S-Adenosyl-L-homocysteine + H+ <=> Peptide-2-(3-Carboxy-3-Aminopropyl)-L-Histidine + S-Adenosyl-L-methionine | cytosol | 2.1.1.98 | WP_000068701.1 | -
Aminoacyl-tRNA Aminoacylhydrolase | N-Substituted-Aminoacyl-tRNA + H2O => N-Substituted-Amino-Acid + tRNA | cytosol | 3.1.1.29 | EC179100_RS04830 | -
alcohol:NAD+ oxidoreductase | 2-Hydroxymethylnaphthalene + NAD+ <=> 2-Naphthaldehyde + H+ + NADH | cytosol | - | EC179100_RS04575 or EC179100_RS22925 or EC179100_RS17640 or EC179100_RS06000 or EC179100_RS16530 or WP_000737352.1 or WP_032305062.1 or EC179100_RS02575 | -
alcohol:NAD+ oxidoreductase | 1-Hydroxymethylnaphthalene + NAD+ <=> 1-Naphthaldehyde + H+ + NADH | cytosol | - | WP_032305062.1 or EC179100_RS02575 or EC179100_RS22925 or EC179100_RS04575 or EC179100_RS17640 or EC179100_RS06000 or EC179100_RS16530 or WP_000737352.1 | -
NAD+:peptide-diphthamide N-(ADP-D-ribosyl)transferase | NAD+ + Peptide diphthamide <=> H+ + Nicotinamide + Peptide N-(ADP-D-ribosyl)diphthamide | cytosol | - | WP_000477808.1 or EC179100_RS01810 | -
primary_alcohol:NAD+ oxidoreductase | Primary alcohol + NAD+ <=> Aldehyde + H+ + NADH | cytosol | - | WP_000737352.1 or EC179100_RS16530 or EC179100_RS17640 or EC179100_RS06000 or EC179100_RS04575 or EC179100_RS22925 or EC179100_RS02575 or WP_032305062.1 | -
[Acetyl-CoA carboxylase] phosphate phosphohydrolase | [Acetyl-CoA carboxylase] phosphate + H2O <=> [Acetyl-CoA carboxylase] + H+ + phosphate | cytosol | - | WP_001504408.1 or WP_000057871.1 | -
Peroxidase (Multiple Substrates) | Hydrogen peroxide + methanol => formaldehyde + 2 H2O | cytosol | 1.11.1.21, 1.11.1.6, 1.11.1.7 | (EC179100_RS04015 or EC179100_RS15360) or (WP_001199458.1 or EC179100_RS04015) | -
Secondary_alcohol:NAD+ oxidoreductase | Secondary alcohol + NAD+ <=> H+ + Ketone + NADH | cytosol | - | WP_032305062.1 or EC179100_RS02575 or EC179100_RS06000 or EC179100_RS17640 or EC179100_RS22925 or EC179100_RS04575 or WP_000737352.1 or EC179100_RS16530 | -

Subsystem: Miscellaneous